# Cardiolipin Biosynthesis CL(10:0/15:1(9Z)/18:1(9Z)/23:1(11Z)) (SMP0004311, PW005109)

Organism: Saccharomyces cerevisiae
Category: Metabolite Pathway / Metabolic

## Summary
The biosynthesis of cardiolipin (CL) begins in the endoplasmic reticulum. Glycerone phosphate interacts with an NADPH resulting in the release of NADP and glycerol 3-phosphate. Glycerol 3-phosphate reacts with glycerol-3-phosphate O-acyltransferase resulting in the release of 1-acyl-sn-glycerol 3-phosphate (lysophosphatidic acid or LysoPA). The resulting compound reacts with an acyl-CoA via lysophosphatidate acyltransferase, resulting in the release of a phosphatidic acid (PA or 1,2-diacyl-sn-glycerol 3-phosphate). Phosphatidic acid is transported to the mitochondrial outer membrane. Once in, it gets transported into the mitochondrial inner membrane. The phosphatidic acid reacts with cytidine triphosphate through a phosphatidate cytidyltransferase resulting in the release of a CDP-diacylglycerol (CDP-DG). The resulting compound reacts with a glycerol 3-phosphate through a CDP-diacylglycerol-glycerol-3-phosphate 3-phosphatidyltransferase resulting in the release of cytidine monophosphate and phosphatidylglycerophosphate (PGP). PGP reacts with phosphatidylglycerophosphatase GEP4 resulting in the release of phosphatidylglycerol (PG). PG reacts with a CDP-DG through a cardiolipin synthase resulting in the release of CL and cytidine monophosphate. Cardiolipin remodelling begins with the removal of an acyl chain to form 1-monolysocardiolipin (1-MLCL) via the lipase Cld1p. This is followed by the enzyme Taz1p transferring an acyl chain from a phospholipid (e.g. phosphatidylcholine) to reform cardiolipin.

## Reactions
1. Hydrogen Ion + Glycerone phosphate + NADPH => NADP + Glycerol 3-phosphate
2. (2E)-Hexadecenoyl-CoA + Glycerol 3-phosphate => Coenzyme A + 1-palmitoylglycerol 3-phosphate; catalyst: Glycerol-3-phosphate O-acyltransferase (GPT2, SCT1)
3. Palmityl-CoA + 1-palmitoylglycerol 3-phosphate => Coenzyme A + PA(10:0/15:1(9Z)); catalyst: oleoyl-CoA: lysophosphatidate acyltransferase (LOA1, ALE1, TGL4, SLC1, TGL5)
4. Transport: PA(10:0/15:1(9Z)) [Endoplasmic Reticulum] => PA(10:0/15:1(9Z)) [Mitochondrial Outer Membrane]; transporter: ERMES COMPLEX (MMM1, MDM12, MDM10, MDM34)
5. Transport: PA(10:0/15:1(9Z)) [Mitochondrial Outer Membrane] => PA(10:0/15:1(9Z)) [Inner Membrane]; transporter: Ups1/Mdm35p heterodimer (UPS1, MDM35)
6. Cytidine triphosphate + PA(10:0/15:1(9Z)) + Hydrogen Ion => Pyrophosphate + CDP-DG(10:0/15:1(9Z)); catalyst: Phosphatidate cytidylyltransferase (CDS1, TAM41); EC 2.7.7.41
7. Glycerol 3-phosphate + CDP-DG(10:0/15:1(9Z)) => Cytidine monophosphate + PGP(16:0/16:0) + Hydrogen Ion; catalyst: CDP-diacylglycerol--glycerol-3-phosphate 3-phosphatidyltransferase (PGS1); EC 2.7.8.5
8. Water + PGP(16:0/16:0) => PG(16:0/16:0) + Phosphate; catalyst: Phosphatidylglycerophosphatase GEP4, mitochondrial (GEP4); EC 3.1.3.27
9. PG(16:0/16:0) + CDP-DG(18:1(9Z)/23:1(11Z)) => Cytidine monophosphate + Hydrogen Ion + CL(10:0/15:1(9Z)/18:1(9Z)/23:1(11Z)); catalyst: Cardiolipin synthase (CMP-forming) (CRD1); EC 2.7.8.41
10. CL(10:0/15:1(9Z)/18:1(9Z)/23:1(11Z)) => CL(10:0/15:1(9Z)/18:1(9Z)/23:1(11Z)) (the change is not specified)
11. CL(10:0/15:1(9Z)/18:1(9Z)/23:1(11Z)) => 1-MLCL(0:0/10:0/15:1(9Z)/18:1(9Z)); catalyst: lipase Cldp1 (CENPK1137D_3078)
12. 1-MLCL(0:0/10:0/15:1(9Z)/18:1(9Z)) => 2-MLCL(10:0/15:1(9Z)/18:1(9Z)/0:0)
13. 2-MLCL(10:0/15:1(9Z)/18:1(9Z)/0:0) => 2-MLCL(10:0/15:1(9Z)/18:1(9Z)/0:0) (the change is not specified)
14. 2-MLCL(10:0/15:1(9Z)/18:1(9Z)/0:0) => CL(10:0/15:1(9Z)/18:1(9Z)/23:1(11Z)); catalyst: transacylase Taz1p (CENPK1137D_1833)

## Proteins
Glycerol-3-phosphate O-acyltransferase 2 (GPT2, P36148); Glycerol-3-phosphate O-acyltransferase 1 (SCT1, P32784); acyl-CoA:lyso-phospholipid acyltransferase (ALE1, Q08548); Probable 1-acyl-sn-glycerol-3-phosphate acyltransferase (SLC1, P33333); Lipase 4 (TGL4, P36165); Lysophosphatidic acid:oleoyl-CoA acyltransferase 1 (LOA1, Q06508); Lipase 5 (TGL5, Q12043); CDP-diacylglycerol--glycerol-3-phosphate 3-phosphatidyltransferase (PGS1, P25578); Phosphatidate cytidylyltransferase, mitochondrial (TAM41, P53230); Phosphatidylglycerophosphatase GEP4, mitochondrial (GEP4, P38812); Protein UPS1, mitochondrial (UPS1, Q05776); Mitochondrial distribution and morphology protein 34 (MDM34, P53083); Phosphatidate cytidylyltransferase (CDS1, P38221); Mitochondrial distribution and morphology protein 35 (MDM35, O60200); Maintenance of mitochondrial morphology protein 1 (MMM1, P41800); Mitochondrial distribution and morphology protein 10 (MDM10, P18409); Mitochondrial distribution and morphology protein 12 (MDM12, Q92328); Cardiolipin synthase (CMP-forming) (CRD1, Q07560); lipase Cldp1 (CENPK1137D_3078, N1P9W4); transacylase Taz1p (CENPK1137D_1833, N1NWI7)

## Metabolites
(2E)-Hexadecenoyl-CoA; 1-MLCL(0:0/10:0/15:1(9Z)/18:1(9Z)); 1-palmitoylglycerol 3-phosphate; 2-MLCL(10:0/15:1(9Z)/18:1(9Z)/0:0); CDP-DG(10:0/15:1(9Z)); CDP-DG(18:1(9Z)/23:1(11Z)); CL(10:0/15:1(9Z)/18:1(9Z)/23:1(11Z)); Coenzyme A; Cytidine monophosphate; Cytidine triphosphate; Glycerol 3-phosphate; Glycerone phosphate; Hydrogen Ion; NADP; NADPH; PA(10:0/15:1(9Z)); PG(16:0/16:0); PGP(16:0/16:0); Palmityl-CoA; Phosphate; Pyrophosphate; Water

## References
PMID 8196651, PMID 7961476, PMID 15210723, PMID 7476212, PMID 8789261, PMID 9169874, PMID 11544256, PMID 8196765, PMID 24374639, PMID 7608137, PMID 1332308, PMID 8972579, PMID 8203164